itaconate degradation in an organism or community that the file does not name
Subsystem of Fischerella-sp-NIES-3754 (paromita98/RECONSTRUCTION-OF-GENOME-SCALE-METABOLIC-MODEL), a genome-scale metabolic model of an organism or community that the file does not name. It holds 4 reactions.

- CoA + GTP + Succinate → Phosphate + GDP + Succinyl-CoA in the cytosol. Succinate:CoA ligase (GDP-forming) (EC 6.2.1.4), no gene assigned.
- CoA + Succinate + ITP → Phosphate + Succinyl-CoA + IDP in the cytosol. Succinate:CoA ligase (IDP-forming) (EC 6.2.1.4), no gene assigned.
- H+ + CoA + ITP + Itaconate ⇌ Phosphate + IDP + Itaconyl-CoA in the cytosol. Itaconate:CoA ligase (IDP-forming) (EC 6.2.1.4), no gene assigned.
- H+ + CoA + GTP + Itaconate ⇌ Phosphate + GDP + Itaconyl-CoA in the cytosol. Itaconate:CoA ligase (GDP-forming) (EC 6.2.1.4), no gene assigned.